# Galactose metabolism - Alteromonas mediterranea DE
KEGG pathway amc00052
Organism: Alteromonas mediterranea DE (Prokaryotes > Bacteria > other Gammaproteobacteria > Alteromonas)
The steps and any description are KEGG's general ones. This genome's genes are matched to them by orthology.
Only part of this genome's gene assignments is listed here.
Class: Metabolism > Carbohydrate metabolism

Galactose degradation, Leloir pathway, galactose => alpha-D-glucose-1P (module M00632, complete in this genome)
1. D-Galactose => alpha-D-Galactose. Reaction R10619.
2. alpha-D-Galactose => alpha-D-Galactose 1-phosphate. ATP + alpha-D-Galactose <=> ADP + alpha-D-Galactose 1-phosphate (R01092, EC 2.7.1.6). Catalysed by galactokinase: MADE_1001140.
3. alpha-D-Galactose 1-phosphate + UDP-glucose <=> UDP-alpha-D-galactose + D-Glucose 1-phosphate. UDP-glucose + alpha-D-Galactose 1-phosphate <=> D-Glucose 1-phosphate + UDP-alpha-D-galactose (R00955, EC 2.7.7.12). Catalysed by UDPglucose--hexose-1-phosphate uridylyltransferase: MADE_1001135.
4. UDP-alpha-D-galactose <=> UDP-glucose. UDP-glucose <=> UDP-alpha-D-galactose (R00291, EC 5.1.3.2). Catalysed by UDP-glucose 4-epimerase: MADE_1001165, MADE_1004810.

Further reactions
  alpha-D-Glucose <=> alpha-D-Glucose 6-phosphate. ATP + alpha-D-Glucose <=> ADP + alpha-D-Glucose 6-phosphate (R01786, EC 2.7.1.2). Catalysed by glucokinase: MADE_1011690.
  D-Glucose 1-phosphate <=> UDP-glucose. UTP + D-Glucose 1-phosphate <=> Diphosphate + UDP-glucose (R00289, EC 2.7.7.9). Catalysed by UTP--glucose-1-phosphate uridylyltransferase: MADE_1004865.
  D-Glucose 1-phosphate <=> alpha-D-Glucose 6-phosphate (R00959, EC 5.4.2.2). Catalysed by phosphoglucomutase: MADE_1007745.

Modules complete in this genome
  Galactose degradation, Leloir pathway, galactose => alpha-D-glucose-1P (M00632)
  UDP-Gal biosynthesis, Gal => UDP-Gal (M00554)
